2-Oxocarboxylic acid metabolism - Pseudomonas lijiangensis
KEGG pathway plij01210
Organism: Pseudomonas lijiangensis (Prokaryotes > Bacteria > other Gammaproteobacteria > Pseudomonas)
The steps and any description are KEGG's general ones. This genome's genes are matched to them by orthology.
Class: Pathway map

2-Oxocarboxylic acids, also called 2-oxo acids and alpha-keto acids, are the most elementary set of metabolites that includes pyruvate (2-oxopropanoate), 2-oxobutanoate, oxaloacetate (2-oxosuccinate) and 2-oxoglutarate. This diagram illustrates the architecture of chain extension and modification reaction modules for 2-oxocarboxylic acids. The chain extension module RM001 is a tricarboxylic pathway where acetyl-CoA derived carbon is used to extend the chain length by one. The chain modification modules RM002 (including RM032) and RM033, together with a reductive amination step (RC00006 or RC00036), generate basic and branched-chain amino acids, respectively. The modification module RM030 is used in the biosynthesis of glucosinolates, a class of plant secondary metabolites, for conversion to oxime followed by addition of thio-glucose moiety. Furthermore, the chain extension from 2-oxoadipate to 2-oxosuberate is followed by coenzyme B biosynthesis in methonogenic archaea.

## Valine/isoleucine biosynthesis, pyruvate => valine / 2-oxobutanoate => isoleucine (module M00019, complete in this genome)
1) Pyruvate => (S)-2-Acetolactate. (S)-2-Acetolactate + CO2 <=> 2 Pyruvate (R00226, EC 2.2.1.6). Catalysed by acetolactate synthase I/II/III large subunit: KQP88_04025, KQP88_18175; acetolactate synthase I/III small subunit: ilvN (KQP88_04030).
2) (S)-2-Acetolactate <=> 3-Hydroxy-3-methyl-2-oxobutanoic acid (R05071, EC 1.1.1.86). Catalysed by ketol-acid reductoisomerase: ilvC (KQP88_04035).
3) 3-Hydroxy-3-methyl-2-oxobutanoic acid => (R)-2,3-Dihydroxy-3-methylbutanoate. (R)-2,3-Dihydroxy-3-methylbutanoate + NADP+ <=> 3-Hydroxy-3-methyl-2-oxobutanoic acid + NADPH + H+ (R04440, EC 1.1.1.86). Catalysed by ketol-acid reductoisomerase: ilvC.
- Alternative to steps 2-3: (S)-2-Acetolactate => (R)-2,3-Dihydroxy-3-methylbutanoate. (R)-2,3-Dihydroxy-3-methylbutanoate + NADP+ <=> (S)-2-Acetolactate + NADPH + H+ (R04439, EC 1.1.1.86). Catalysed by ketol-acid reductoisomerase: ilvC.
4) (R)-2,3-Dihydroxy-3-methylbutanoate => 3-Methyl-2-oxobutanoic acid. (R)-2,3-Dihydroxy-3-methylbutanoate <=> 3-Methyl-2-oxobutanoic acid + H2O (R04441, EC 4.2.1.9). Catalysed by dihydroxy-acid dehydratase: ilvD (KQP88_01815).
5) 3-Methyl-2-oxobutanoic acid <=> L-Valine. L-Valine + 2-Oxoglutarate <=> 3-Methyl-2-oxobutanoic acid + L-Glutamate (R01214, EC 2.6.1.42). Catalysed by branched-chain amino acid aminotransferase: KQP88_05260, KQP88_21015.
6) New starting compound: 2-Oxobutanoate => (S)-2-Aceto-2-hydroxybutanoate. Pyruvate + 2-Oxobutanoate <=> (S)-2-Aceto-2-hydroxybutanoate + CO2 (R08648, EC 2.2.1.6). Catalysed by acetolactate synthase I/II/III large subunit: KQP88_04025, KQP88_18175; acetolactate synthase I/III small subunit: ilvN.
7) (S)-2-Aceto-2-hydroxybutanoate <=> (R)-3-Hydroxy-3-methyl-2-oxopentanoate (R05069, EC 1.1.1.86). Catalysed by ketol-acid reductoisomerase: ilvC.
8) (R)-3-Hydroxy-3-methyl-2-oxopentanoate => (R)-2,3-Dihydroxy-3-methylpentanoate. (R)-2,3-Dihydroxy-3-methylpentanoate + NADP+ <=> (R)-3-Hydroxy-3-methyl-2-oxopentanoate + NADPH + H+ (R05068, EC 1.1.1.86). Catalysed by ketol-acid reductoisomerase: ilvC.
9) (R)-2,3-Dihydroxy-3-methylpentanoate => (S)-3-Methyl-2-oxopentanoic acid. (R)-2,3-Dihydroxy-3-methylpentanoate <=> (S)-3-Methyl-2-oxopentanoic acid + H2O (R05070, EC 4.2.1.9). Catalysed by dihydroxy-acid dehydratase: ilvD.
10) (S)-3-Methyl-2-oxopentanoic acid <=> L-Isoleucine. L-Isoleucine + 2-Oxoglutarate <=> (S)-3-Methyl-2-oxopentanoic acid + L-Glutamate (R02199, EC 2.6.1.42). Catalysed by branched-chain amino acid aminotransferase: KQP88_05260, KQP88_21015.

## Citrate cycle, first carbon oxidation, oxaloacetate => 2-oxoglutarate (module M00010, complete in this genome)
1) Oxaloacetate + Acetyl-CoA => Citrate. Citrate + CoA <=> Acetyl-CoA + H2O + Oxaloacetate (R00351, EC 2.3.3.1, 2.3.3.5). Catalysed by citrate synthase: gltA (KQP88_14565); 2-methylcitrate synthase: prpC (KQP88_14170).
2) Citrate => Isocitrate. Citrate <=> cis-Aconitate + H2O (R01325, EC 4.2.1.3). Catalysed by aconitate hydratase: acnA (KQP88_07985); aconitate hydratase 2 / 2-methylisocitrate dehydratase: acnB (KQP88_07340); aconitate hydratase A / 2-methylisocitrate dehydratase: acnA (KQP88_07985), acnA (KQP88_06840). Then: Isocitrate <=> cis-Aconitate + H2O (R01900, EC 4.2.1.3). Catalysed by aconitate hydratase: acnA; aconitate hydratase 2 / 2-methylisocitrate dehydratase: acnB; aconitate hydratase A / 2-methylisocitrate dehydratase: acnA. Alternatively: Citrate <=> Isocitrate (R01324, EC 4.2.1.3). Catalysed by aconitate hydratase: acnA; aconitate hydratase 2 / 2-methylisocitrate dehydratase: acnB; aconitate hydratase A / 2-methylisocitrate dehydratase: acnA.
3) Isocitrate => 2-Oxoglutarate. Isocitrate + NADP+ <=> Oxalosuccinate + NADPH + H+ (R01899, EC 1.1.1.42). Catalysed by isocitrate dehydrogenase: KQP88_08840, icd (KQP88_08845). Then: Oxalosuccinate <=> 2-Oxoglutarate + CO2 (R00268, EC 1.1.1.42). Catalysed by isocitrate dehydrogenase: KQP88_08840, icd. Alternatively: Isocitrate + NADP+ <=> 2-Oxoglutarate + CO2 + NADPH + H+ (R00267, EC 1.1.1.42). Catalysed by isocitrate dehydrogenase: KQP88_08840, icd.

## Ornithine biosynthesis, glutamate => ornithine (module M00028, complete in this genome)
1) L-Glutamate => N-Acetyl-L-glutamate. Acetyl-CoA + L-Glutamate <=> CoA + N-Acetyl-L-glutamate (R00259, EC 2.3.1.1). Catalysed by glutamate N-acetyltransferase / amino-acid N-acetyltransferase: argJ (KQP88_19870); amino-acid N-acetyltransferase: argA (KQP88_01315).
2) N-Acetyl-L-glutamate => N-Acetyl-L-glutamate 5-phosphate. ATP + N-Acetyl-L-glutamate <=> ADP + N-Acetyl-L-glutamate 5-phosphate (R02649, EC 2.7.2.8). Catalysed by acetylglutamate kinase: argB (KQP88_00720).
3) N-Acetyl-L-glutamate 5-phosphate => N-Acetyl-L-glutamate 5-semialdehyde. N-Acetyl-L-glutamate 5-semialdehyde + Orthophosphate + NADP+ <=> N-Acetyl-L-glutamate 5-phosphate + NADPH + H+ (R03443, EC 1.2.1.38). Catalysed by N-acetyl-gamma-glutamyl-phosphate reductase: argC (KQP88_22015).
4) N-Acetyl-L-glutamate 5-semialdehyde => N-Acetylornithine. N-Acetylornithine + 2-Oxoglutarate <=> N-Acetyl-L-glutamate 5-semialdehyde + L-Glutamate (R02283, EC 2.6.1.11). Catalysed by acetylornithine/N-succinyldiaminopimelate aminotransferase: KQP88_11575.
5) N-Acetylornithine => L-Ornithine. N-Acetylornithine + H2O <=> Acetate + L-Ornithine (R00669, EC 3.5.1.16). Catalysed by acetylornithine deacetylase: argE (KQP88_01310), argE (KQP88_23815). Alternatively: N-Acetylornithine + L-Glutamate <=> L-Ornithine + N-Acetyl-L-glutamate (R02282, EC 2.3.1.35). Catalysed by glutamate N-acetyltransferase / amino-acid N-acetyltransferase: argJ.

## Leucine biosynthesis, 2-oxoisovalerate => 2-oxoisocaproate (module M00432, complete in this genome)
1) 3-Methyl-2-oxobutanoic acid + Acetyl-CoA => alpha-Isopropylmalate. alpha-Isopropylmalate + CoA <=> Acetyl-CoA + 3-Methyl-2-oxobutanoic acid + H2O (R01213, EC 2.3.3.13). Catalysed by 2-isopropylmalate synthase: leuA (KQP88_05575).
2) alpha-Isopropylmalate => (2R,3S)-3-Isopropylmalate. alpha-Isopropylmalate <=> 2-Isopropylmaleate + H2O (R03968, EC 4.2.1.33). Catalysed by 3-isopropylmalate/(R)-2-methylmalate dehydratase large subunit: leuC (KQP88_14685); 3-isopropylmalate/(R)-2-methylmalate dehydratase small subunit: leuD (KQP88_14680). Then: (2R,3S)-3-Isopropylmalate <=> 2-Isopropylmaleate + H2O (R04001, EC 4.2.1.33). Catalysed by 3-isopropylmalate/(R)-2-methylmalate dehydratase large subunit: leuC; 3-isopropylmalate/(R)-2-methylmalate dehydratase small subunit: leuD.
3) (2R,3S)-3-Isopropylmalate => 4-Methyl-2-oxopentanoate. (2R,3S)-3-Isopropylmalate + NAD+ <=> (2S)-2-Isopropyl-3-oxosuccinate + NADH + H+ (R04426, EC 1.1.1.85). Catalysed by 3-isopropylmalate dehydrogenase: leuB (KQP88_14670). Then: 4-Methyl-2-oxopentanoate + CO2 <=> (2S)-2-Isopropyl-3-oxosuccinate (R01652). Non-enzymatic.

## Ectoine biosynthesis, aspartate => ectoine (module M00033, partly present)
1) L-Aspartate => 4-Phospho-L-aspartate. ATP + L-Aspartate <=> ADP + 4-Phospho-L-aspartate (R00480, EC 2.7.2.4). Catalysed by aspartate kinase: KQP88_06640.
2) 4-Phospho-L-aspartate => L-Aspartate 4-semialdehyde. L-Aspartate 4-semialdehyde + Orthophosphate + NADP+ <=> 4-Phospho-L-aspartate + NADPH + H+ (R02291, EC 1.2.1.11). Catalysed by aspartate-semialdehyde dehydrogenase: asd (KQP88_14665).
3) L-Aspartate 4-semialdehyde => L-2,4-Diaminobutanoate. L-Glutamate + L-Aspartate 4-semialdehyde <=> 2-Oxoglutarate + L-2,4-Diaminobutanoate (R06977, EC 2.6.1.76). Catalysed by diaminobutyrate-2-oxoglutarate transaminase: KQP88_12110, KQP88_12495, KQP88_14915.
4) L-2,4-Diaminobutanoate => N(gamma)-Acetyldiaminobutyrate. Reaction R06978. No gene is listed for this step.
5) N(gamma)-Acetyldiaminobutyrate => Ectoine. Reaction R06979. No gene is listed for this step.

## Isoleucine biosynthesis, pyruvate => 2-oxobutanoate (module M00535, partly present)
1) Pyruvate => (R)-2-Methylmalate. Reaction R07399. No gene is listed for this step.
2) (R)-2-Methylmalate => 2-Methylmaleate. (R)-2-Methylmalate <=> 2-Methylmaleate + H2O (R03896, EC 4.2.1.35). Catalysed by 3-isopropylmalate/(R)-2-methylmalate dehydratase large subunit: leuC; 3-isopropylmalate/(R)-2-methylmalate dehydratase small subunit: leuD.
3) 2-Methylmaleate => D-erythro-3-Methylmalate. 2-Methylmaleate + H2O <=> D-erythro-3-Methylmalate (R03898, EC 4.2.1.35). Catalysed by 3-isopropylmalate/(R)-2-methylmalate dehydratase large subunit: leuC; 3-isopropylmalate/(R)-2-methylmalate dehydratase small subunit: leuD.
4) D-erythro-3-Methylmalate => 2-Oxobutanoate. 2-Oxobutanoate + CO2 + NADH + H+ <=> D-erythro-3-Methylmalate + NAD+ (R00994, EC 1.1.1.85). Catalysed by 3-isopropylmalate dehydrogenase: leuB.

## Further reactions
- 2-Oxoglutarate <=> L-Glutamate. L-Alanine + 2-Oxoglutarate <=> Pyruvate + L-Glutamate (R00258, EC 2.6.1.2). Catalysed by alanine-synthesizing transaminase: KQP88_17620.
- Links 2-Oxoglutarate + L-Phenylalanine and L-Glutamate + Phenylpyruvate. L-Phenylalanine + 2-Oxoglutarate <=> Phenylpyruvate + L-Glutamate (R00694, EC 2.6.1.1). Catalysed by aspartate aminotransferase: KQP88_11635, KQP88_13645.
- Links 2-Oxoglutarate + L-Tyrosine and L-Glutamate + 3-(4-Hydroxyphenyl)pyruvate. L-Tyrosine + 2-Oxoglutarate <=> 3-(4-Hydroxyphenyl)pyruvate + L-Glutamate (R00734, EC 2.6.1.1). Catalysed by aspartate aminotransferase: KQP88_11635, KQP88_13645.
- 2-Oxoglutarate => Succinyl-CoA. 2-Oxoglutarate + CoA + NAD+ <=> Succinyl-CoA + CO2 + NADH + H+ (R08549, EC 1.2.1.105). Catalysed by 2-oxoglutarate dehydrogenase E1 component: KQP88_14540; dihydrolipoyl dehydrogenase: lpdA (KQP88_14530); 2-oxoglutarate dehydrogenase E2 component (dihydrolipoamide succinyltransferase): odhB (KQP88_14535).
- 2-Oxoadipate => Glutaryl-CoA. 2-Oxoadipate + CoA + NAD+ <=> Glutaryl-CoA + CO2 + NADH + H+ (R01933, EC 1.2.1.-). Catalysed by dihydrolipoyl dehydrogenase: lpdA; 2-oxoglutarate dehydrogenase E2 component (dihydrolipoamide succinyltransferase): odhB.
- 2-Oxoadipate <=> L-2-Aminoadipate. L-2-Aminoadipate + 2-Oxoglutarate <=> 2-Oxoadipate + L-Glutamate (R01939, EC 2.6.1.39). Catalysed by 2-aminoadipate transaminase: KQP88_08070.
- Pyruvate => Acetyl-CoA. Pyruvate + CoA + NAD+ <=> Acetyl-CoA + CO2 + NADH + H+ (R00209, EC 1.2.1.104). Catalysed by pyruvate dehydrogenase E1 component: aceE (KQP88_02490); dihydrolipoyl dehydrogenase: lpdA; pyruvate dehydrogenase E2 component (dihydrolipoyllysine-residue acetyltransferase): aceF (KQP88_02485).
- 3-Methyl-2-oxobutanoic acid => 2-Methylpropanoyl-CoA. 3-Methyl-2-oxobutanoic acid + CoA + NAD+ <=> 2-Methylpropanoyl-CoA + CO2 + NADH + H+ (R01210, EC 1.2.1.25). Catalysed by 2-oxoisovalerate dehydrogenase E1 component subunit alpha: pdhA (KQP88_04585); 2-oxoisovalerate dehydrogenase E1 component subunit beta: KQP88_04590; dihydrolipoyl dehydrogenase: lpdA; 2-oxoisovalerate dehydrogenase E2 component (dihydrolipoyl transacylase): KQP88_04595.
- 2-Oxobutanoate <=> (S)-2-Aminobutanoate. (S)-2-Aminobutanoate + 2-Oxoglutarate <=> 2-Oxobutanoate + L-Glutamate (R10991, EC 2.6.1.42). Catalysed by branched-chain amino acid aminotransferase: KQP88_05260, KQP88_21015.
- (S)-3-Methyl-2-oxopentanoic acid => (S)-2-Methylbutanoyl-CoA. (S)-3-Methyl-2-oxopentanoic acid + CoA + NAD+ <=> (S)-2-Methylbutanoyl-CoA + CO2 + NADH + H+ (R03171, EC 1.2.1.25). Catalysed by 2-oxoisovalerate dehydrogenase E1 component subunit alpha: pdhA; 2-oxoisovalerate dehydrogenase E1 component subunit beta: KQP88_04590; dihydrolipoyl dehydrogenase: lpdA; 2-oxoisovalerate dehydrogenase E2 component (dihydrolipoyl transacylase): KQP88_04595.
- Oxaloacetate <=> L-Aspartate. L-Aspartate + 2-Oxoglutarate <=> Oxaloacetate + L-Glutamate (R00355, EC 2.6.1.1). Catalysed by aspartate aminotransferase: KQP88_11635, KQP88_13645.
- alpha-Isopropylmalate => (2R,3S)-3-Isopropylmalate. (2R,3S)-3-Isopropylmalate <=> alpha-Isopropylmalate (R10170, EC 4.2.1.33). Catalysed by 3-isopropylmalate/(R)-2-methylmalate dehydratase large subunit: leuC; 3-isopropylmalate/(R)-2-methylmalate dehydratase small subunit: leuD.
- (2R,3S)-3-Isopropylmalate => 4-Methyl-2-oxopentanoate. (2R,3S)-3-Isopropylmalate + NAD+ <=> 4-Methyl-2-oxopentanoate + CO2 + NADH + H+ (R10052, EC 1.1.1.85). Catalysed by 3-isopropylmalate dehydrogenase: leuB.
- 4-Methyl-2-oxopentanoate <=> L-Leucine. L-Leucine + 2-Oxoglutarate <=> 4-Methyl-2-oxopentanoate + L-Glutamate (R01090, EC 2.6.1.42). Catalysed by branched-chain amino acid aminotransferase: KQP88_05260, KQP88_21015.
- 4-Methyl-2-oxopentanoate => 3-Methylbutanoyl-CoA. 4-Methyl-2-oxopentanoate + CoA + NAD+ <=> 3-Methylbutanoyl-CoA + CO2 + NADH + H+ (R01651, EC 1.2.1.25). Catalysed by 2-oxoisovalerate dehydrogenase E1 component subunit alpha: pdhA; 2-oxoisovalerate dehydrogenase E1 component subunit beta: KQP88_04590; dihydrolipoyl dehydrogenase: lpdA; 2-oxoisovalerate dehydrogenase E2 component (dihydrolipoyl transacylase): KQP88_04595.
- L-Alanine <=> Pyruvate. L-Alanine + Glyoxylate <=> Pyruvate + Glycine (R00369, EC 2.6.1.-). Catalysed by 2-aminoadipate transaminase: KQP88_08070.
- 2-(2'-Methylthio)ethylmalic acid <=> 3-(2'-Methylthio)ethylmalic acid (R08620, EC 4.2.1.170). Catalysed by 3-isopropylmalate/(R)-2-methylmalate dehydratase large subunit: leuC.
- Links 2-Oxo-5-methylthiopentanoic acid and Homomethionine. 2-Oxo-5-methylthiopentanoic acid + L-Amino acid <=> Homomethionine + 2-Oxo acid (R08622, EC 2.6.1.-). Catalysed by branched-chain amino acid aminotransferase: KQP88_05260, KQP88_21015.
- 2-(3'-Methylthio)propylmalic acid <=> 3-(3'-Methylthio)propylmalic acid (R08624, EC 4.2.1.170). Catalysed by 3-isopropylmalate/(R)-2-methylmalate dehydratase large subunit: leuC.
- Links 2-Oxo-6-methylthiohexanoic acid and Dihomomethionine. 2-Oxo-6-methylthiohexanoic acid + L-Amino acid <=> Dihomomethionine + 2-Oxo acid (R08626, EC 2.6.1.-). Catalysed by branched-chain amino acid aminotransferase: KQP88_05260, KQP88_21015.
- 2-(4'-Methylthio)butylmalic acid <=> 3-(4'-Methylthio)butylmalic acid (R08628, EC 4.2.1.170). Catalysed by 3-isopropylmalate/(R)-2-methylmalate dehydratase large subunit: leuC.
- 2-(5'-Methylthio)pentylmalic acid <=> 3-(5'-Methylthio)pentylmalic acid (R08634, EC 4.2.1.170). Catalysed by 3-isopropylmalate/(R)-2-methylmalate dehydratase large subunit: leuC.
- 2-(6'-Methylthio)hexylmalic acid <=> 3-(6'-Methylthio)hexylmalic acid (R08641, EC 4.2.1.170). Catalysed by 3-isopropylmalate/(R)-2-methylmalate dehydratase large subunit: leuC.
- 2-(7'-Methylthio)heptylmalic acid <=> 3-(7'-Methylthio)heptylmalic acid (R08645, EC 4.2.1.170). Catalysed by 3-isopropylmalate/(R)-2-methylmalate dehydratase large subunit: leuC.

## Modules complete in this genome
- Valine/isoleucine biosynthesis, pyruvate => valine / 2-oxobutanoate => isoleucine (M00019)
- Ornithine biosynthesis, glutamate => ornithine (M00028)
- Citrate cycle, first carbon oxidation, oxaloacetate => 2-oxoglutarate (M00010)
- Citrate cycle, second carbon oxidation, 2-oxoglutarate => oxaloacetate (M00011)
- Leucine biosynthesis, 2-oxoisovalerate => 2-oxoisocaproate (M00432)
- Pyruvate oxidation, pyruvate => acetyl-CoA (M00307)
